Cardiolipin Biosynthesis CL(22:5(7Z,10Z,13Z,16Z,19Z)/14:0/20:4(5Z,8Z,11Z,14Z)/14:0) (SMP0308590)

Organism: Mus musculus
Category: Metabolite Pathway / Metabolic

Summary:
Cardiolipin (CL) is an important component of the inner mitochondrial membrane where it constitutes about 20% of the total lipid composition. It is essential for the optimal function of numerous enzymes that are involved in mitochondrial energy metabolism (Wikipedia). Cardiolipin biosynthesis occurs mainly in the mitochondria, but there also exists an alternative synthesis route for CDP-diacylglycerol that takes place in the endoplasmic reticulum. This second route may supplement this pathway. All membrane-localized enzymes are coloured dark green in the image. First, dihydroxyacetone phosphate (or glycerone phosphate) from glycolysis is used by the cytosolic enzyme glycerol-3-phosphate dehydrogenase [NAD(+)] to synthesize sn-glycerol 3-phosphate. Second, the mitochondrial outer membrane enzyme glycerol-3-phosphate acyltransferase esterifies an acyl-group to the sn-1 position of sn-glycerol 3-phosphate to form 1-acyl-sn-glycerol 3-phosphate (lysophosphatidic acid or LPA). Third, the enzyme 1-acyl-sn-glycerol-3-phosphate acyltransferase converts LPA into phosphatidic acid (PA or 1,2-diacyl-sn-glycerol 3-phosphate) by esterifying an acyl-group to the sn-2 position of the glycerol backbone. PA is then transferred to the inner mitochondrial membrane to continue cardiolipin synthesis. Fourth, magnesium-dependent phosphatidate cytidylyltransferase catalyzes the conversion of PA into CDP-diacylglycerol. Fifth, CDP-diacylglycerol--glycerol-3-phosphate 3-phosphatidyltransferase synthesizes phosphatidylglycerophosphate (PGP). Sixth, phosphatidylglycerophosphatase and protein-tyrosine phosphatase dephosphorylates PGP to form phosphatidylglycerol (PG). Last, cardiolipin synthase catalyzes the synthesis of cardiolipin by transferring a phosphatidyl group from a second CDP-diacylglycerol to PG. It requires a divalent metal cation cofactor.

Proteins:
Glycerol-3-phosphate dehydrogenase [NAD(+)], cytoplasmic (Gpd1, P13707); Glycerol-3-phosphate dehydrogenase [NAD(+)], cytoplasmic (Gpd1, Q5DTS5); 1-Acyl-sn-glycerol-3-phosphate acyltransferase epsilon (Agpat5, Q9D1E8); 1-acyl-sn-glycerol-3-phosphate acyltransferase epsilon (Agpat5, Q8CGN6); Phosphatidate cytidylyltransferase 2 (Cds2, Q99L43); Phosphatidate cytidylyltransferase 2 (Cds2, Q6NSU1); CDP-diacylglycerol--glycerol-3-phosphate 3-phosphatidyltransferase, mitochondrial (Pgs1, Q8BHF7); CDP-diacylglycerol--glycerol-3-phosphate 3-phosphatidyltransferase, mitochondrial (Pgs1, Q8R4R7); Phosphatidylglycerophosphatase and protein-tyrosine phosphatase 1 (Ptpmt1, Q66GT5); Phosphatidylglycerophosphatase and protein-tyrosine phosphatase 1 (Ptpmt1, Q9D622); Glycerol-3-phosphate acyltransferase; Cardiolipin synthase

Genes in the diagram:
Gpam, Crls1

Metabolites:
Clupanodonoyl-CoA; Coenzyme A; Cytidine monophosphate; Cytidine triphosphate; Dihydroxyacetone phosphate; Glycerol 3-phosphate; Hydrogen Ion; LysoPA(22:5(7Z,10Z,13Z,16Z,19Z)/0:0); NAD; NADH; PA(22:5(7Z,10Z,13Z,16Z,19Z)/14:0); PG(16:0/16:0); Phosphate; Pyrophosphate; Tetradecanoyl-CoA ; Water

Reactions among these elements:
1. Dihydroxyacetone phosphate + NADH => Glycerol 3-phosphate + NAD; enzyme: Glycerol-3-phosphate dehydrogenase [NAD(+)], cytoplasmic (Gpd1)
2. Clupanodonoyl-CoA + Glycerol 3-phosphate => Coenzyme A + LysoPA(22:5(7Z,10Z,13Z,16Z,19Z)/0:0); enzyme: Glycerol-3-phosphate acyltransferase (Gpam)

References:
PMID 3027100, PMID 3755721, PMID 3015943, PMID 1721057, PMID 16682971, PMID 16141072